One subsystem of coefficient_update (AzizBenA/iABA974_SoF1_GEM), a genome-scale metabolic model of an organism or community that the file does not name: 83 reactions and 12 genes.
The model file names no subsystems; reactions are grouped by the subsystem or pathway that their identifiers have in BiGG, VMH, KEGG or MetaCyc, so a group may be only a fragment of its pathway.

1. 2 5 diketo D gluconate transport via diffusion  extracellular to periplasm
   2,5-diketo-D-gluconate [extracellular space] <-> 2,5-diketo-D-gluconate [periplasm]

2. Protocatechuate outher membrane transport
   3,4-Dihydroxybenzoate [extracellular space] <-> 3,4-Dihydroxybenzoate [periplasm]

3. Cis 4 hydroxy L proline transport  extracellular
   Cis 4 Hydroxy D proline [extracellular space] <-> Cis 4 Hydroxy D proline [periplasm]

4. Trans 4 hydroxy L proline transport  extracellular
   Trans 4 Hydroxy L proline [extracellular space] <-> Trans 4 Hydroxy L proline [periplasm]

5. 4 Oxopentanoate transport via diffusion
   4 Oxopentanoate [extracellular space] <-> 4 Oxopentanoate [periplasm]

6. 6 acetylthiohexanoic acid transport via diffusion  extracellular to periplasm
   6 acetylthiohexanoic acid [extracellular space] -> 6 acetylthiohexanoic acid [periplasm]
   Genes: AAFOLC_17050

7. L Alaninylhistidine transport via diffusion  extracellular to periplasm
   L alaninylhistidine [extracellular space] <-> L alaninylhistidine [periplasm]

8. L Alaninylleucine transport via diffusion  extracellular to periplasm
   L alaninylleucine [extracellular space] <-> L alaninylleucine [periplasm]

9. L Alaninylthreonine transport via diffusion  extracellular to periplasm
   L alaninylthreonine [extracellular space] <-> L alaninylthreonine [periplasm]

10. L Alaninyltryptophan transport via diffusion  extracellular to periplasm
   L alaninyltryptophan [extracellular space] <-> L alaninyltryptophan [periplasm]

11. Ampicilin transport  extracellular
   Ampicillin [extracellular space] <-> Ampicillin [periplasm]

12. Arsenate transporter (extracellular to periplasm)
   Arsenate [extracellular space] <-> Arsenate [periplasm]

13. L Carnosine transport via diffusion  extracellular to periplasm
   L-Carnosine [extracellular space] <-> L-Carnosine [periplasm]

14. Cinnamic acid transport  diffusion  extra organism
   Trans-Cinnamate [extracellular space] <-> Trans-Cinnamate [periplasm]

15. Chloramphenicol transport via TolC system
   Chloramphenicol [periplasm] + H+ [periplasm] -> Chloramphenicol [extracellular space] + H+ [cytosol]
   Genes: (AAFOLC_08680 and AAFOLC_09435) or (AAFOLC_16065 and AAFOLC_16070) or (AAFOLC_08680 and AAFOLC_08690 and AAFOLC_12945)

16. Co transport via diffusion (extracellular to periplasm)
   Carbon monoxide [extracellular space] <-> Carbon monoxide [periplasm]
   Genes: none (spontaneous)

17. Cupper transport via ton system  extracellular
   Copper [extracellular space] + H+ [periplasm] -> Copper [periplasm] + H+ [cytosol]
   Genes: AAFOLC_15875 and AAFOLC_15880

18. Fatty acid (dodecanoate) transport via facilitated irreversible diffusion (extracellular to periplasm)
   Dodecanoate (n-C12:0) [extracellular space] -> Dodecanoate (n-C12:0) [periplasm]
   Genes: AAFOLC_17050

19. D leucine transport via diffusion  extracellular to periplasm
   D Leucine [extracellular space] <-> D Leucine [periplasm]

20. D ornithine transport via diffusion  extracellular to periplasm
   D-Ornithine [extracellular space] <-> D-Ornithine [periplasm]

21. D tyrosine transport via diffusion  extracellular to periplasm
   D Tyrosine [extracellular space] <-> D Tyrosine [periplasm]

22. D valine transport via diffusion  extracellular to periplasm
   D Valine [extracellular space] <-> D Valine [periplasm]

23. Ferric-dicitrate transport via ton system (extracellular)
   Fe(III)dicitrate [extracellular space] + H+ [periplasm] -> Fe(III)dicitrate [periplasm] + H+ [cytosol]
   Genes: (AAFOLC_06510 and AAFOLC_06515) or (AAFOLC_15875 and AAFOLC_15880) or (AAFOLC_06510 and AAFOLC_08370 and AAFOLC_15875)

24. Fe-enterobactin transport via ton system (extracellular)
   Fe-enterobactin [extracellular space] + H+ [periplasm] -> Fe-enterobactin [periplasm] + H+ [cytosol]
   Genes: (AAFOLC_06510 and AAFOLC_06515) or (AAFOLC_06510 and AAFOLC_15875) or (AAFOLC_15875 and AAFOLC_15880)

25. L Glycinylglutamine transport via diffusion  extracellular to periplasm
   L glycinylglutamine [extracellular space] <-> L glycinylglutamine [periplasm]

26. L Histidinylglycine transport via diffusion  extracellular to periplasm
   L glycinylglutamate [extracellular space] <-> L glycinylglutamate [periplasm]

27. L Glycinylglycine transport via diffusion  extracellular to periplasm
   Glycylglycine [extracellular space] <-> Glycylglycine [periplasm]

28. L Glycinylmethionine transport via diffusion  extracellular to periplasm
   L Glycinylmethionine [extracellular space] <-> L Glycinylmethionine [periplasm]

29. L GlyPhe transport via diffusion  extracellular to periplasm
   Glycylphenylalanine [extracellular space] <-> Glycylphenylalanine [periplasm]

30. L Glycinylserine transport via diffusion  extracellular to periplasm
   L glycinylserine [extracellular space] <-> L glycinylserine [periplasm]

31. Guanine transport via diffusion (extracellular to periplasm)
   Guanine [extracellular space] <-> Guanine [periplasm]

32. S 3 Hydroxyacetylthio acid transport diffusion C40  extracellularperiplasm
   3 Hydroxy 4 acetylthiobutanoic acid [periplasm] <-> 3 Hydroxy 4 acetylthiobutanoic acid [extracellular space]

33. Bicarbonate transport via diffusion (extracellular to periplasm)
   Bicarbonate [extracellular space] <-> Bicarbonate [periplasm]

34. Hexadecanoate transport via facilitated irreversible diffusion (extracellular to periplasm)
   Hexadecanoate (n-C16:0) [extracellular space] -> Hexadecanoate (n-C16:0) [periplasm]
   Genes: AAFOLC_17050

35. Hexadecenoate transport via facilitated irreversible diffusion (extracellular to periplasm)
   Hexadecenoate (n-C16:1) [extracellular space] -> Hexadecenoate (n-C16:1) [periplasm]
   Genes: AAFOLC_17050

36. L Histidinylglycine transport via diffusion  extracellular to periplasm
   L histidinylglycine [extracellular space] <-> L histidinylglycine [periplasm]

37. L Histidinylhistidine transport via diffusion  extracellular to periplasm
   L histidinylhistidine [extracellular space] <-> L histidinylhistidine [periplasm]

38. Heptanoate transport via diffusion  extracellular to periplasm
   Heptanoate [extracellular space] -> Heptanoate [periplasm]
   Genes: AAFOLC_17050

39. Indole 3 acetate transport  exterior
   Indole 3 acetate [periplasm] <-> Indole 3 acetate [extracellular space]

40. Leucylleucine transport via diffusion  extracellular to periplasm
   Leucylleucine [extracellular space] <-> Leucylleucine [periplasm]

41. Linoleic acid  n C182  transport periplasm
   Linoleic acid (all cis C18:2) n-6 [extracellular space] -> Linoleic acid (all cis C18:2) n-6 [periplasm]
   Genes: AAFOLC_17050

42. Maltohexaose transport via diffusion (extracellular to periplasm) irreversible
   Maltohexaose [extracellular space] -> Maltohexaose [periplasm]

43. MaltoseMaltotriose transport via diffusion (extracellular to periplasm) irreversible
   Maltose [extracellular space] -> Maltose [periplasm]

44. Cytosine transport in via diffusion
   5-Methylcytosine [extracellular space] <-> 5-Methylcytosine [periplasm]

45. M xylene  outer membrane porin transport
   M-Xylene [extracellular space] <-> M-Xylene [periplasm]

46. Carbamoylputrescine transport via diffusion  extracellular to periplasm
   N-Carbamoylputrescine [extracellular space] <-> N-Carbamoylputrescine [periplasm]

47. Nonanoate transport via diffusion  extracellular to periplasm
   Nonanoate [extracellular space] -> Nonanoate [periplasm]
   Genes: AAFOLC_17050

48. Octadecanoate transport via facilitated irreversible diffusion (extracellular to periplasm)
   Octadecanoate (n-C18:0) [extracellular space] -> Octadecanoate (n-C18:0) [periplasm]
   Genes: AAFOLC_17050

49. Octadecenoate (n-C18:1) transport via facilitated irreversible diffusion (extracellular to periplasm)
   Octadecenoate (n-C18:1) [extracellular space] -> Octadecenoate (n-C18:1) [periplasm]
   Genes: AAFOLC_17050

50. Phenylethanol transport difusion
   Phenylethyl alcohol [extracellular space] <-> Phenylethyl alcohol [periplasm]

51. Pentasulfonate transport via diffusion  extracellular to periplasm
   Pentanesulfonate [extracellular space] <-> Pentanesulfonate [periplasm]

52. 1  Phenyldecanoic acid transport via diffusion  extracellular to periplasm
   10 Phenyldecanoic acid [extracellular space] -> 10 Phenyldecanoic acid [periplasm]
   Genes: AAFOLC_17050

53. 7 Phenylheptanoic acid transport via diffusion  extracellular to periplasm
   7 Phenylheptanoic acid [extracellular space] -> 7 Phenylheptanoic acid [periplasm]
   Genes: AAFOLC_17050

54. 6 Phenylhexanoic transport via diffusion  extracellular to periplasm
   6 Phenylhexanoic acid [extracellular space] -> 6 Phenylhexanoic acid [periplasm]
   Genes: AAFOLC_17050

55. Heme ton dependend transport system  extracellular to periplasm
   H+ [periplasm] + Protoheme [extracellular space] -> H+ [cytosol] + Protoheme [periplasm]
   Genes: AAFOLC_15875 and AAFOLC_15880

56. 9 Phenylnonanoic acid transport via diffusion  extracellular to periplasm
   9 Phenylnonanoic acid [extracellular space] -> 9 Phenylnonanoic acid [periplasm]
   Genes: AAFOLC_17050

57. 8 Phenyloctanoic acid transport via diffusion  extracellular to periplasm
   8 Phenyloctanoic acid [extracellular space] -> 8 Phenyloctanoic acid [periplasm]
   Genes: AAFOLC_17050

58. 5 Phenylvaleric acid transport via diffusion  extracellular to periplasm
   5 phenylvaleric acid [extracellular space] -> 5 phenylvaleric acid [periplasm]
   Genes: AAFOLC_17050

59. Pentanoate transport via diffusion (extracellular to periplasm)
   Pentanoate [extracellular space] <-> Pentanoate [periplasm]

60. 6E  Octadec 6 enoic acid transport via facilitated irreversible diffusion  extracellular to periplasm
   Petroselaidic acid [extracellular space] -> Petroselaidic acid [periplasm]
   Genes: AAFOLC_17050

61. P xylene  outer membrane porin transport
   P-methyltoluene [extracellular space] <-> P-methyltoluene [periplasm]

62. R 3 Hydroxy acid transport diffusion C142  extracellularperiplasm
   3 hydroxy 5Z 8Z tetradecedienic acid [periplasm] <-> 3 hydroxy 5Z 8Z tetradecedienic acid [extracellular space]

63. R 3 Hydroxy acid transport diffusion C40  extracellular to periplasm
   (R)-3-Hydroxybutanoate [periplasm] <-> (R)-3-Hydroxybutanoate [extracellular space]

64. R 3 Hydroxy acid transport diffusion C50  extracellular to periplasm
   3 Hydroxypentanoic acid [periplasm] <-> 3 Hydroxypentanoic acid [extracellular space]

65. R 3 Hydroxy acid transport diffusion C70  extracellular to periplasm
   3 hydroxyheptanoic acid [periplasm] <-> 3 hydroxyheptanoic acid [extracellular space]

66. R 3 Hydroxy acid transport diffusion C90  extracellular to periplasm
   3 hydroxynonanoic acid [periplasm] <-> 3 hydroxynonanoic acid [extracellular space]

67. R 3 Hydroxyphenyl acid transport diffusion C100  extracellularperiplasm
   3 Hydroxy 10 phenyldecanoic acid [periplasm] <-> 3 Hydroxy 10 phenyldecanoic acid [extracellular space]

68. R 3 Hydroxyphenyl acid transport diffusion C40  extracellularperiplasm
   3 Hydroxyphenylbutanoic acid [periplasm] <-> 3 Hydroxyphenylbutanoic acid [extracellular space]

69. R 3 Hydroxyphenyl acid transport diffusion C70  extracellularperiplasm
   3 Hydroxy 7 phenylheptanoic acid [periplasm] <-> 3 Hydroxy 7 phenylheptanoic acid [extracellular space]

70. R 3 Hydroxyphenyl acid transport diffusion C80  extracellularperiplasm
   3 Hydroxy 8 phenyloctanoic acid [periplasm] <-> 3 Hydroxy 8 phenyloctanoic acid [extracellular space]

71. R 3 Hydroxyphenyl acid transport diffusion C90  extracellularperiplasm
   3 Hydroxy 9 phenylnonanoic acid [periplasm] <-> 3 Hydroxy 9 phenylnonanoic acid [extracellular space]

72. Salmochelin S4 Fe III transport via ton system extracellular
   H+ [periplasm] + Salmochelin-S4-Fe-III [extracellular space] -> H+ [cytosol] + Salmochelin-S4-Fe-III [periplasm]
   Genes: AAFOLC_06510 and AAFOLC_06515

73. Siroheme ton dependend transport system  extracellular to periplasm
   H+ [periplasm] + Siroheme [extracellular space] -> H+ [cytosol] + Siroheme [periplasm]
   Genes: AAFOLC_15875 and AAFOLC_15880

74. Trinitrotoluene transport via diffusion  extracellular to periplasm  irreversible
   2 4 6 Trinitrotoluene [extracellular space] -> 2 4 6 Trinitrotoluene [periplasm]

75. Toluene  outer membrane porin transport
   Toluene [extracellular space] <-> Toluene [periplasm]

76. Tetradecanoate transport via facilitated irreversible diffusion (extracellular to periplasm)
   Tetradecanoate (n-C14:0) [extracellular space] -> Tetradecanoate (n-C14:0) [periplasm]
   Genes: AAFOLC_17050

77. Tetradecenoate transport via facilitated irreversible diffusion (extracellular to periplasm)
   Tetradecenoate (n-C14:1) [extracellular space] -> Tetradecenoate (n-C14:1) [periplasm]
   Genes: AAFOLC_17050

78. Tetracycline transport via TolC system
   H+ [periplasm] + Tetracycline [periplasm] -> H+ [cytosol] + Tetracycline [extracellular space]
   Genes: (AAFOLC_08680 and AAFOLC_09435) or (AAFOLC_16065 and AAFOLC_16070) or (AAFOLC_08680 and AAFOLC_08690 and AAFOLC_12945)

79. Vacenic acid  transport via  extracellular to periplasm
   Vaccenic acid [extracellular space] -> Vaccenic acid [periplasm]
   Genes: AAFOLC_17050

80. Vanillin transport via diffusion  extracellular to periplasm
   Vanillin [extracellular space] <-> Vanillin [periplasm]

81. Nitrogen exchange, diffusion (extra-organism to periplasm)
   Nitrogen [extracellular space] <-> Nitrogen [periplasm]

82. Novobiocin transport via diffusion (extracellular to periplasm)
   Novobiocin [extracellular space] <-> Novobiocin [periplasm]
   Genes: none (spontaneous)

83. Novobiocin transport via TolC system
   H+ [periplasm] + Novobiocin [periplasm] -> H+ [cytosol] + Novobiocin [extracellular space]
   Genes: AAFOLC_08680 and AAFOLC_09435

Genes: AAFOLC_17050, AAFOLC_08680, AAFOLC_09435, AAFOLC_16065, AAFOLC_16070, AAFOLC_08690, AAFOLC_12945, AAFOLC_15875, AAFOLC_15880, AAFOLC_06510, AAFOLC_06515, AAFOLC_08370

Subsystem: Transport, Outer Membrane